Cardiolipin Biosynthesis CL(i-12:0/a-15:0/18:0/25:0) (SMP0414741)

Organism: Mus musculus
Category: Metabolite Pathway / Metabolic

Description:
Cardiolipin (CL) is an important component of the inner mitochondrial membrane where it constitutes about 20% of the total lipid composition. It is essential for the optimal function of numerous enzymes that are involved in mitochondrial energy metabolism (Wikipedia). Cardiolipin biosynthesis occurs mainly in the mitochondria, but there also exists an alternative synthesis route for CDP-diacylglycerol that takes place in the endoplasmic reticulum. This second route may supplement this pathway. All membrane-localized enzymes are coloured dark green in the image. First, dihydroxyacetone phosphate (or glycerone phosphate) from glycolysis is used by the cytosolic enzyme glycerol-3-phosphate dehydrogenase [NAD(+)] to synthesize sn-glycerol 3-phosphate. Second, the mitochondrial outer membrane enzyme glycerol-3-phosphate acyltransferase esterifies an acyl-group to the sn-1 position of sn-glycerol 3-phosphate to form 1-acyl-sn-glycerol 3-phosphate (lysophosphatidic acid or LPA). Third, the enzyme 1-acyl-sn-glycerol-3-phosphate acyltransferase converts LPA into phosphatidic acid (PA or 1,2-diacyl-sn-glycerol 3-phosphate) by esterifying an acyl-group to the sn-2 position of the glycerol backbone. PA is then transferred to the inner mitochondrial membrane to continue cardiolipin synthesis. Fourth, magnesium-dependent phosphatidate cytidylyltransferase catalyzes the conversion of PA into CDP-diacylglycerol. Fifth, CDP-diacylglycerol--glycerol-3-phosphate 3-phosphatidyltransferase synthesizes phosphatidylglycerophosphate (PGP). Sixth, phosphatidylglycerophosphatase and protein-tyrosine phosphatase dephosphorylates PGP to form phosphatidylglycerol (PG). Last, cardiolipin synthase catalyzes the synthesis of cardiolipin by transferring a phosphatidyl group from a second CDP-diacylglycerol to PG. It requires a divalent metal cation cofactor.

References:
PMID 3027100, PMID 3755721, PMID 3015943, PMID 1721057, PMID 16682971, PMID 16141072